EMBL GEMs Oribacterium sinus F0268: Methylglyoxal Metabolism
Organism: Oribacterium sinus F0268
5 reactions and 7 genes.
The model file names no subsystems; reactions are grouped by the subsystem or pathway that their identifiers have in BiGG, VMH, KEGG or MetaCyc, so a group may be only a fragment of its pathway.

1. Lacaldehyde reductase (R-propane-1,2-diol forming) (LCARR), EC 1.1.1.77
   H+ + D-Lactaldehyde + NADH ⇌ (R)-Propane-1,2-diol + NAD+  (cytosol)
   Genes: WP_007156636.1

2. Methylglyoxal synthase (MGSA), EC 4.2.3.3
   Dihydroxyacetone phosphate → Methylglyoxal + Phosphate  (cytosol)
   Genes: WP_007156681.1 or HNQ46_RS06790 (can also be spontaneous)

3. Aldose reductase (methylglyoxal) (ALR2), EC 1.1.1.-
   H+ + Methylglyoxal + NADPH → Acetol + NADP+  (cytosol)
   Genes: WP_007157442.1

4. Lactoylglutathione lyase (LGTHL), EC 4.4.1.5
   Reduced glutathione + Methylglyoxal → (R)-S-Lactoylglutathione  (cytosol)
   Genes: WP_040649632.1

5. Hydroxyacylglutathione hydrolase (GLYOX), EC 3.1.2.6
   H2O + (R)-S-Lactoylglutathione → Reduced glutathione + H+ + D-Lactate  (cytosol)
   Genes: WP_007156577.1 or WP_007157612.1